Results_151012_ethanol_0.25_iMM904_NADcorrected_1127_FTHFLm (tlawrence3/Tasmanian-Devil): Phospholipid Biosynthesis
Organism: Saccharomyces cerevisiae S288C
5 reactions and 2 genes.
The model file names no subsystems; reactions are grouped by the subsystem or pathway that their identifiers have in BiGG, VMH, KEGG or MetaCyc, so a group may be only a fragment of its pathway.

- CTP + H + 0.01 Phosphatidate yeast specific ⇌ 0.01 CDPdiacylglycerol yeast specific + Diphosphate in the cytosol. CDP Diacylglycerol synthetase  yeast specific, encoded by CDS1.
- 0.01 CDPdiacylglycerol yeast specific + L_Serine ⇌ CMP + H + 0.01 phosphatidylserine yeast specific in the cytosol. Phosphatidylserine synthase  yeast specific, encoded by CHO1.
- CTP + H + 0.01 Phosphatidate yeast specific ⇌ 0.01 CDPdiacylglycerol yeast specific + Diphosphate in the mitochondrion. CDP Diacylglycerol synthetase  yeast specific  mitochondrial, encoded by CDS1.
- 0.01 CDPdiacylglycerol yeast specific + L_Serine ⇌ CMP + H + 0.01 phosphatidylserine yeast specific in the mitochondrion. Phosphatidylserine synthase  yeast specific  mitochondrial, encoded by CHO1.
- ATP + 0.01 Phosphatidate yeast specific → ADP + 0.01 diacylglycerol pyrophosphate yeast specific in the cytosol. Phosphatidate kinase  yeast specific, no gene assigned.

Genes: CDS1, CHO1